Transport, Outer Membrane in Achromobacter xylosoxidans
Subsystem of Achromobacter xylosoxidans GCF_003031105.1 (cristalzucsd/Achromobacter_xylosoxidans), a genome-scale metabolic model of Achromobacter xylosoxidans. It holds 30 reactions and 14 genes.
The model file names no subsystems; reactions are grouped by the subsystem or pathway that their identifiers have in BiGG, VMH, KEGG or MetaCyc, so a group may be only a fragment of its pathway.

reaction | equation | compartment | EC | gene rule | PMID
Inosine transport via diffusion (extracellular to periplasm) | Inosine [extracellular] <-> Inosine [periplasm] | several | - | I6I48_RS28975 [WP_006385649.1] | -
Fatty acid (dodecanoate) transport via facilitated irreversible diffusion (extracellular to periplasm) | Dodecanoate (n-C12:0) [extracellular] -> Dodecanoate (n-C12:0) [periplasm] | several | - | I6I48_RS27490 [WP_024069825.1] | -
Tetradecanoate transport via facilitated irreversible diffusion (extracellular to periplasm) | Tetradecanoate (n-C14:0) [extracellular] -> Tetradecanoate (n-C14:0) [periplasm] | several | - | I6I48_RS27490 [WP_024069825.1] | -
Hexadecanoate transport via facilitated irreversible diffusion (extracellular to periplasm) | Hexadecanoate (n-C16:0) [extracellular] -> Hexadecanoate (n-C16:0) [periplasm] | several | - | I6I48_RS27490 [WP_024069825.1] | -
Octadecanoate transport via facilitated irreversible diffusion (extracellular to periplasm) | Octadecanoate (n-C18:0) [extracellular] -> Octadecanoate (n-C18:0) [periplasm] | several | - | I6I48_RS27490 [WP_024069825.1] | -
Octadecenoate (n-C18:1) transport via facilitated irreversible diffusion (extracellular to periplasm) | Octadecenoate (n-C18:1) [extracellular] -> Octadecenoate (n-C18:1) [periplasm] | several | - | I6I48_RS27490 [WP_024069825.1] | -
Tetradecenoate transport via facilitated irreversible diffusion (extracellular to periplasm) | Tetradecenoate (n-C14:1) [extracellular] -> Tetradecenoate (n-C14:1) [periplasm] | several | - | I6I48_RS27490 [WP_024069825.1] | -
Hexadecenoate transport via facilitated irreversible diffusion (extracellular to periplasm) | Hexadecenoate (n-C16:1) [extracellular] -> Hexadecenoate (n-C16:1) [periplasm] | several | - | I6I48_RS27490 [WP_024069825.1] | -
1-O-methyl-Beta-D-glucuronate via diffusion (extracellular) | 1-O-methyl-Beta-D-glucuronate [extracellular] <-> 1-O-methyl-Beta-D-glucuronate [periplasm] | several | - | - | -
Glucose transport via diffusion (extracellular to periplasm) | D-Glucose [extracellular] <-> D-Glucose [periplasm] | several | - | - | -
Ferric-dicitrate transport via ton system (extracellular) | H+ [periplasm] + Fe(III)dicitrate [extracellular] -> H+ [cytoplasm] + Fe(III)dicitrate [periplasm] | several | - | tolQ [WP_006388742.1] | -
Chloramphenicol transport via TolC system | H+ [periplasm] + Chloramphenicol [periplasm] -> H+ [cytoplasm] + Chloramphenicol [extracellular] | several | - | G_WP_020927310__46__1 [WP_020927310.1] and G_WP_054508044__46__1 [WP_054508044.1] and G_WP_020927311__46__1 [WP_020927311.1] | -
Fusidic acid transport via TolC system | Fusidic acid [periplasm] + H+ [periplasm] -> H+ [cytoplasm] + Fusidic acid [extracellular] | several | - | G_WP_020927310__46__1 [WP_020927310.1] and G_WP_054508044__46__1 [WP_054508044.1] and G_WP_020927311__46__1 [WP_020927311.1] | -
Minocycline transport via TolC system | H+ [periplasm] + Minocycline [periplasm] -> H+ [cytoplasm] + Minocycline [extracellular] | several | - | G_WP_020927310__46__1 [WP_020927310.1] and G_WP_054508044__46__1 [WP_054508044.1] and G_WP_020927311__46__1 [WP_020927311.1] | -
Doxorubicin transport via TolC system | H+ [periplasm] + Doxorubicin [periplasm] -> H+ [cytoplasm] + Doxorubicin [extracellular] | several | - | G_WP_020927310__46__1 [WP_020927310.1] and G_WP_054508044__46__1 [WP_054508044.1] and G_WP_020927311__46__1 [WP_020927311.1] | -
Tetracycline transport via TolC system | H+ [periplasm] + Tetracycline [periplasm] -> H+ [cytoplasm] + Tetracycline [extracellular] | several | - | G_WP_020927310__46__1 [WP_020927310.1] and G_WP_054508044__46__1 [WP_054508044.1] and G_WP_020927311__46__1 [WP_020927311.1] | -
Fe-enterobactin transport via ton system (extracellular) | Fe-enterobactin [extracellular] + H+ [periplasm] -> H+ [cytoplasm] + Fe-enterobactin [periplasm] | several | - | G_WP_107315681__46__1 [WP_107315681.1] and tolQ [WP_006388742.1] and G_WP_054506894__46__1 [WP_054506894.1] | -
Adenosylcobalimin transport via ton system (extermal) | Adenosylcobalamin [extracellular] + H+ [periplasm] -> H+ [cytoplasm] + Adenosylcobalamin [periplasm] | several | - | tolQ [WP_006388742.1] and G_WP_054506894__46__1 [WP_054506894.1] | -
Cobinamide transport via ton system (extermal) | H+ [periplasm] + Cobinamide [extracellular] -> H+ [cytoplasm] + Cobinamide [periplasm] | several | - | tolQ [WP_006388742.1] and G_WP_054506894__46__1 [WP_054506894.1] | -
Cob(1)alamin transport via ton system (extermal) | H+ [periplasm] + Cob(I)alamin [extracellular] -> H+ [cytoplasm] + Cob(I)alamin [periplasm] | several | - | tolQ [WP_006388742.1] and G_WP_054506894__46__1 [WP_054506894.1] | -
Ferric 2,3-dihydroxybenzoylserine transport via ton system (extracellular) | H+ [periplasm] + Ferric 2,3-dihydroxybenzoylserine [extracellular] -> H+ [cytoplasm] + Ferric 2,3-dihydroxybenzoylserine [periplasm] | several | - | (G_WP_233436964__46__1 [WP_233436964.1] and G_WP_054506894__46__1 [WP_054506894.1]) or (G_WP_054506894__46__1 [WP_054506894.1] and atpG [WP_006386767.1]) | -
Coprogen transport via ton system (extracellular) | H+ [periplasm] + Coprogen [extracellular] -> H+ [cytoplasm] + Coprogen [periplasm] | several | - | tolQ [WP_006388742.1] and G_WP_054506894__46__1 [WP_054506894.1] | -
Ferroxamine transport via ton system (extracellular) | H+ [periplasm] + Generic ferrioxamine-Fe-III [extracellular] -> H+ [cytoplasm] + Generic ferrioxamine-Fe-III [periplasm] | several | - | G_WP_081089651__46__1 [WP_081089651.1] and tolQ [WP_006388742.1] | -
Fe(III)hydroxamine transport via ton system (extracellular) | H+ [periplasm] + Fe(III)hydroxamate [extracellular] -> H+ [cytoplasm] + Fe(III)hydroxamate [periplasm] | several | - | G_WP_081089651__46__1 [WP_081089651.1] and tolQ [WP_006388742.1] and G_WP_054506894__46__1 [WP_054506894.1] | -
Ferrichrome transport via ton system (extracellular) | H+ [periplasm] + Ferrichrome [extracellular] -> H+ [cytoplasm] + Ferrichrome [periplasm] | several | - | G_WP_054506894__46__1 [WP_054506894.1] and tolQ [WP_006388742.1] and G_WP_081089651__46__1 [WP_081089651.1] | -
Copper transport out via proton antiport | H+ [extracellular] + Cu+ [cytoplasm] -> H+ [cytoplasm] + Cu+ [extracellular] | several | - | G_WP_006389749__46__1 [WP_006389749.1] and G_WP_107316283__46__1 [WP_107316283.1] and G_WP_020924756__46__1 [WP_020924756.1] | -
Rifampin transport via diffusion (extracellular to periplasm) | Rifampin [extracellular] <-> Rifampin [periplasm] | several | - | none (spontaneous) | -
Rifampin transport via TolC system | H+ [periplasm] + Rifampin [periplasm] -> H+ [cytoplasm] + Rifampin [extracellular] | several | - | G_WP_020927310__46__1 [WP_020927310.1] and G_WP_054508044__46__1 [WP_054508044.1] and G_WP_020927311__46__1 [WP_020927311.1] | -
Novobiocin transport via diffusion (extracellular to periplasm) | Novobiocin [extracellular] <-> Novobiocin [periplasm] | several | - | none (spontaneous) | -
Novobiocin transport via TolC system | Novobiocin [periplasm] + H+ [periplasm] -> Novobiocin [extracellular] + H+ [cytoplasm] | several | - | G_WP_020927310__46__1 [WP_020927310.1] and G_WP_054508044__46__1 [WP_054508044.1] and G_WP_020927311__46__1 [WP_020927311.1] | -

Genes: I6I48_RS28975, I6I48_RS27490, tolQ, G_WP_020927310__46__1, G_WP_054508044__46__1, G_WP_020927311__46__1, G_WP_107315681__46__1, G_WP_054506894__46__1, G_WP_233436964__46__1, atpG, G_WP_081089651__46__1, G_WP_006389749__46__1, G_WP_107316283__46__1, G_WP_020924756__46__1